Path2Models BMID000000140241: Pyrimidine metabolism
Organism: Syntrophus aciditrophicus (strain SB)
60 reactions and 70 genes.
The model assigns no subsystems; reactions are grouped by the KEGG pathway of their KEGG reaction, so a group may be only a fragment of its pathway. Arrows are two-way because the pipeline did not curate directions.

1. ATP:UMP phosphotransferase (MNXR56029_i), EC 2.7.4.14, 2.7.4.22, 2.7.4.25, 2.7.4.4
   UDP + ADP <=> ATP + UMP(2-)  (intracellular)
   Genes: SYN_00920 or SYN_01231 or SYN_02496 or SYN_03196 or MetaCyc_GHXT_161_MONOMER or MetaCyc_GHXT_1626_MONOMER or MetaCyc_GHXT_1277_MONOMER or MetaCyc_GHXT_2459_MONOMER or MetaCyc_GHXT_2514_MONOMER

2. UMP:diphosphate phospho-alpha-D-ribosyltransferase (MNXR56037_i), EC 2.4.2.9
   uracil + 5-phosphoribosyl diphosphate <=> diphosphate(3-) + UMP(2-)  (intracellular)
   Genes: SYN_03702 or MetaCyc_GHXT_2259_MONOMER

3. Orotidine-5'-phosphate:diphosphate phospho-alpha-D-ribosyl-transferase (MNXR55810_i), EC 2.4.2.10
   orotate + 5-phosphoribosyl diphosphate <=> diphosphate(3-) + orotidine 5'-phosphate(3-)  (intracellular)
   Genes: SYN_02702 or MetaCyc_GHXT_2628_MONOMER

4. orotidine-5'-phosphate carboxy-lyase (UMP-forming) (MNXR3967_i), EC 4.1.1.23
   H(+) + orotidine 5'-phosphate(3-) <=> CO(2) + UMP(2-)  (intracellular)
   Genes: SYN_01281 or MetaCyc_GHXT_282_MONOMER

5. N-Carbamoyl-beta-alanine amidohydrolase (MNXR5290_i), EC 3.5.1.6
   2 H(+) + H2O + N-carbamoyl-beta-alaninate <=> CO(2) + beta-alanine zwitterion + NH4(+)  (intracellular)
   Genes: MetaCyc_GHXT_2934_MONOMER

6. UTP:ammonia ligase (ADP-forming) (MNXR1317_i), EC 6.3.4.2
   2 H(+) + CTP(3-) + ADP + phosphate <=> UTP (3-) + NH4(+) + ATP  (intracellular)
   Genes: SYN_02922

7. Cytidine aminohydrolase (MNXR1374_i), EC 3.5.4.5
   H(+) + H2O + cytidine <=> NH4(+) + uridine  (intracellular)
   Genes: SYN_03352 or MetaCyc_GHXT_490_MONOMER

8. dCMP aminohydrolase (MNXR1461_i), EC 3.5.4.12, 3.5.4.14
   H(+) + H2O + dCMP(2-) <=> NH4(+) + dUMP  (intracellular)
   Genes: SYN_02368 or MetaCyc_GHXT_188_MONOMER

9. dUTP nucleotidohydrolase (MNXR1816_i), EC 3.6.1.19, 3.6.1.23
   H2O + dUTP(3-) <=> H(+) + diphosphate(3-) + dUMP  (intracellular)
   Genes: SYN_01779 or SYN_00901 or MetaCyc_GHXT_2718_MONOMER

10. ATP:dUMP phosphotransferase (MNXR56041_i), EC 2.7.4.14, 2.7.4.22, 2.7.4.25, 2.7.4.4, 2.7.4.9, 2.7.4.-
   dUDP + ADP <=> dUMP + ATP  (intracellular)
   Genes: SYN_03606

11. 5,10-Methylenetetrahydrofolate:dUMP C-methyltransferase (MNXR5095_i), EC 2.1.1.45
   (6R)-5,10-methylenetetrahydrofolate + dUMP <=> dTMP + dihydrofolate(2-)  (intracellular)
   Genes: MetaCyc_GHXT_2968_MONOMER

12. ATP:dTMP phosphotransferase (MNXR55303_i), EC 2.7.4.12, 2.7.4.9
   dTDP + ADP <=> dTMP + ATP  (intracellular)
   Genes: SYN_03606 or MetaCyc_GHXT_256_MONOMER or MetaCyc_GHXT_1836_MONOMER

13. Thymidylate 5'-phosphohydrolase (MNXR3878_i), EC 3.1.3.35, 3.1.3.5
   H2O + dTMP <=> thymidine + phosphate  (intracellular)
   Genes: SYN_01984 or SYN_02264

14. ATP:thymidine 5'-phosphotransferase (MNXR5091_i), EC 2.7.1.21
   H(+) + dTMP + ADP <=> ATP + thymidine  (intracellular)

15. thymidine:phosphate deoxy-alpha-D-ribosyltransferase (MNXR5093_i), EC 2.4.2.2, 2.4.2.4
   thymidine + phosphate <=> thymine + 2-deoxy-alpha-D-ribose 1-phosphate(2-)  (intracellular)

16. 5,6-Dihydrothymine:NADP+ oxidoreductase (MNXR1811_i), EC 1.3.1.2
   H(+) + thymine + NADPH <=> NADP(+) + 5,6-dihydrothymine  (intracellular)

17. 5,6-Dihydrothymine amidohydrolase (MNXR55230_i), EC 3.5.2.2
   H2O + 5,6-dihydrothymine <=> H(+) + 3-ureido-isobutyrate  (intracellular)
   Genes: MetaCyc_GHXT_1970_MONOMER

18. NADPH:oxidized-thioredoxin oxidoreductase (MNXR5117_i), EC 1.6.4.5, 1.8.1.9
   H(+) + thioredoxin disulfide + NADPH <=> thioredoxin + NADP(+)  (intracellular)
   Genes: SYN_01439 or MetaCyc_GHXT_247_MONOMER

19. 5,6-Dihydrouracil:NADP+ oxidoreductase (MNXR1810_i), EC 1.3.1.1, 1.3.1.2
   H(+) + uracil + NADPH <=> NADP(+) + 5,6-dihydrouracil  (intracellular)

20. 5,6-Dihydrouracil amidohydrolase (MNXR1580_i), EC 3.5.2.2
   H2O + 5,6-dihydrouracil <=> H(+) + N-carbamoyl-beta-alaninate  (intracellular)
   Genes: MetaCyc_GHXT_1970_MONOMER

21. 2'-Deoxyuridine 5'-diphosphate:oxidized-thioredoxin 2'-oxidoreductase (MNXR55892_i), EC 1.17.4.1
   thioredoxin + UDP <=> thioredoxin disulfide + H2O + dUDP  (intracellular)
   Genes: SYN_01209 or SYN_01226 or MetaCyc_GHXT_2491_MONOMER or MetaCyc_GHXT_2509_MONOMER

22. ATP:dUDP phosphotransferase (MNXR55763_i), EC 2.7.4.6
   H(+) + ATP + dUDP <=> dUTP(3-) + ADP  (intracellular)

23. 2'-Deoxyuridine 5'-triphosphate:oxydized-thioredoxin 2'-oxidoreductase (MNXR4651_i), EC 1.17.4.2
   thioredoxin disulfide + H2O + dUTP(3-) <=> UTP (3-) + thioredoxin  (intracellular)
   Genes: SYN_01979 or SYN_03522

24. 2'-Deoxyuridine 5'-triphosphate:oxydized-thioredoxin 2'-oxidoreductase (MNXR4649_i), EC 1.17.4.2
   thioredoxin + CTP(3-) <=> thioredoxin disulfide + H2O + dCTP(3-)  (intracellular)
   Genes: SYN_01979 or SYN_03522

25. Deoxycytidine triphosphate:DNA deoxynucleotidyltransferase (DNA-directed) (MNXR14584_i), EC 2.7.7.7
   diphosphate(3-) + DNA <=> dCTP(3-) + DNA  (intracellular)
   Genes: SYN_00163 or SYN_00896 or SYN_01765 or SYN_02050 or SYN_02261 or SYN_02985

26. dCTP aminohydrolase (MNXR1475_i), EC 3.5.4.13, 3.5.4.14
   H(+) + H2O + dCTP(3-) <=> NH4(+) + dUTP(3-)  (intracellular)
   Genes: MetaCyc_GHXT_2718_MONOMER

27. Deoxycytidine aminohydrolase (MNXR1478_i), EC 3.5.4.14, 3.5.4.5
   H(+) + H2O + 2'-deoxycytidine <=> NH4(+) + 2'-deoxyuridine  (intracellular)
   Genes: SYN_03352

28. Cytosine aminohydrolase (MNXR1306_i), EC 3.5.4.1
   H(+) + H2O + cytosine <=> NH4(+) + uracil  (intracellular)
   Genes: MetaCyc_GHXT_1486_MONOMER

29. uracil hydro-lyase (adding D-ribose 5-phosphate;pseudouridine-5'-phosphate-forming) (MNXR56054_i), EC 3.2.-.-, 4.2.1.70
   H2O + pseudouridine 5'-phosphate(2-) <=> uracil + D-ribose 5-phosphate  (intracellular)
   Genes: MetaCyc_GHXT_2003_MONOMER or MetaCyc_GHXT_2198_MONOMER or MetaCyc_GHXT_2629_MONOMER or MetaCyc_GHXT_2722_MONOMER or MetaCyc_GHXT_2737_MONOMER

30. Uridine:phosphate alpha-D-ribosyltransferase (MNXR4548_i), EC 2.4.2.2, 2.4.2.3
   uridine + phosphate <=> uracil + alpha-D-ribose 1-phosphate(2-)  (intracellular)

31. ATP:dCDP phosphotransferase (MNXR55764_i), EC 2.7.4.6
   H(+) + ATP + dCDP <=> dCTP(3-) + ADP  (intracellular)

32. deoxythymidine triphosphate:DNA deoxynucleotidyltransferase (DNA-directed) (MNXR14585_i), EC 2.7.7.7
   diphosphate(3-) + DNA <=> dTTP(3-) + DNA  (intracellular)
   Genes: SYN_00163 or SYN_00896 or SYN_01765 or SYN_02050 or SYN_02261 or SYN_02985

33. ATP:dTDP phosphotransferase (MNXR55761_i), EC 2.7.4.6
   H(+) + dTDP + ATP <=> dTTP(3-) + ADP  (intracellular)

34. 2'-Deoxycytidine diphosphate:oxidized-thioredoxin 2'-oxidoreductase (MNXR55890_i), EC 1.17.4.1
   thioredoxin + CDP <=> thioredoxin disulfide + H2O + dCDP  (intracellular)
   Genes: SYN_01209 or SYN_01226

35. ATP:dCMP phosphotransferase (MNXR55188_i), EC 2.7.4.14, 2.7.4.25, 2.7.4.-
   dCDP + ADP <=> dCMP(2-) + ATP  (intracellular)
   Genes: SYN_01231 or SYN_02496 or SYN_03196 or MetaCyc_GHXT_1277_MONOMER or MetaCyc_GHXT_2459_MONOMER or MetaCyc_GHXT_2514_MONOMER

36. 2'-Deoxycytidine 5'-monophosphate phosphohydrolase (MNXR3876_i), EC 3.1.3.-, 3.1.3.5
   H2O + dCMP(2-) <=> 2'-deoxycytidine + phosphate  (intracellular)
   Genes: SYN_01984 or SYN_02264

37. dCDP nucleotidohydrolase (MNXR55753_i), EC 3.6.1.12, 3.6.1.15, 3.6.1.19, 3.6.1.6, 3.6.1.9
   H2O + dCDP <=> H(+) + dCMP(2-) + phosphate  (intracellular)
   Genes: SYN_01231 or SYN_02496 or SYN_03196

38. UTP:RNA uridylyltransferase (MNXR59158_i), EC 2.7.7.48, 2.7.7.52, 2.7.7.6
   diphosphate(3-) + A 3'-phosphopolynucleotide <=> UTP (3-) + A 3'-phosphopolynucleotide  (intracellular)
   Genes: SYN_00063 or SYN_00064 or SYN_01280 or SYN_01601

39. polyribonucleotide:phosphate uridylyltransferase (MNXR59153_i), EC 2.7.7.8
   UDP + A 3'-phosphopolynucleotide <=> A 3'-phosphopolynucleotide + phosphate  (intracellular)
   Genes: SYN_01780

40. CTP:RNA cytidylyltransferase (DNA-directed) (MNXR59157_i), EC 2.7.7.48, 2.7.7.6
   A 3'-phosphopolynucleotide + CTP(3-) <=> diphosphate(3-) + A 3'-phosphopolynucleotide  (intracellular)
   Genes: SYN_00063 or SYN_00064 or SYN_01280 or SYN_01601

41. polyribonucleotide:phosphate cytidylyltransferase (MNXR59155_i), EC 2.7.7.8
   CDP + A 3'-phosphopolynucleotide <=> A 3'-phosphopolynucleotide + phosphate  (intracellular)
   Genes: SYN_01780

42. Uridine triphosphate pyrophosphohydrolase (MNXR3903_i), EC 3.1.3.31, 3.1.4.1, 3.6.1.19, 3.6.1.23, 3.6.1.8, 3.6.1.9
   H(+) + diphosphate(3-) + UMP(2-) <=> UTP (3-) + H2O  (intracellular)
   Genes: SYN_00901

43. UTP:L-glutamine amido-ligase (ADP-forming) (MNXR32700_i), EC 6.3.4.2
   2 H(+) + CTP(3-) + ADP + L-glutamate + phosphate <=> UTP (3-) + H2O + ATP + L-glutamine zwitterion  (intracellular)
   Genes: SYN_02922 or MetaCyc_GHXT_851_MONOMER

44. hydrogen-carbonate:L-glutamine amido-ligase (ADP-forming, carbamate-phosphorylating) (MNXR33037_i), EC 6.3.5.5
   H2O + 2 ATP + L-glutamine zwitterion + bicarbonate <=> 2 H(+) + carbamoyl phosphate(2-) + 2 ADP + L-glutamate + phosphate  (intracellular)
   Genes: SYN_01625 or SYN_01627 or SYN_02589 or MetaCyc_GHXT_228_MONOMER or MetaCyc_GHXT_3101_MONOMER or MetaCyc_GHXT_3103_MONOMER

45. carbamoyl-phosphate:L-aspartate carbamoyltransferase (MNXR856_i), EC 2.1.3.2
   H(+) + N-carbamoyl-L-aspartate(2-) + phosphate <=> carbamoyl phosphate(2-) + L-aspartate(1-)  (intracellular)
   Genes: SYN_01532 or MetaCyc_GHXT_2260_MONOMER

46. ATP:UDP phosphotransferase (MNXR55759_i), EC 2.7.4.6
   H(+) + UDP + ATP <=> UTP (3-) + ADP  (intracellular)

47. Uridine 5'-monophosphate phosphohydrolase (MNXR3875_i), EC 3.1.3.1, 3.1.3.2, 3.1.3.25, 3.1.3.31, 3.1.3.5, 3.1.4.16
   H2O + UMP(2-) <=> uridine + phosphate  (intracellular)
   Genes: SYN_01984 or SYN_02264

48. GTP:uridine 5'-phosphotransferase (MNXR56043_i), EC 2.7.1.48
   H(+) + uridine + GTP <=> H(+) + GDP(2-) + UMP(2-)  (intracellular)

49. GTP:cytidine 5'-phosphotransferase (MNXR55181_i), EC 2.7.1.-, 2.7.1.48
   H(+) + cytidine + GTP <=> H(+) + GDP(2-) + CMP  (intracellular)

50. ATP:uridine 5'-phosphotransferase (MNXR5306_i), EC 2.7.1.48
   H(+) + ADP + UMP(2-) <=> uridine + ATP  (intracellular)

51. (S)-dihydroorotate:fumarate oxidoreductase (MNXR9364_i), EC 1.3.98.1
   orotate + succinate(2-) <=> (S)-dihydroorotate + fumarate(2-)  (intracellular)
   Genes: SYN_02850 or MetaCyc_GHXT_1349_MONOMER

52. (S)-dihydroorotate amidohydrolase (MNXR1576_i), EC 3.5.2.3
   H2O + (S)-dihydroorotate <=> H(+) + N-carbamoyl-L-aspartate(2-)  (intracellular)
   Genes: SYN_01533 or MetaCyc_GHXT_2261_MONOMER

53. (S)-dihydroorotate:quinone oxidoreductase (MNXR59294_i), EC 1.3.5.2
   orotate + a quinol <=> a quinone + (S)-dihydroorotate  (intracellular)
   Genes: SYN_02850

54. (S)-dihydroorotate:NAD+ oxidoreductase (MNXR5700_i), EC 1.3.1.14, 1.3.3.2, 1.3.99.11
   H(+) + NADH(2-) + orotate <=> (S)-dihydroorotate + NAD(+)  (intracellular)
   Genes: SYN_02850 or MetaCyc_GHXT_1349_MONOMER or MetaCyc_GHXT_1351_MONOMER

55. Cytidine-5'-monophosphate phosphohydrolase (MNXR3877_i), EC 3.1.3.1, 3.1.3.2, 3.1.3.5
   H2O + CMP <=> cytidine + phosphate  (intracellular)
   Genes: SYN_01984 or SYN_02264

56. ATP:cytidine 5'-phosphotransferase (MNXR1376_i), EC 2.7.1.-, 2.7.1.48, 2.7.1.76
   H(+) + CMP + ADP <=> ATP + cytidine  (intracellular)

57. ATP:pseudouridine 5'-phosphotransferase (MNXR8046_i), EC 2.7.1.83
   H(+) + pseudouridine 5'-phosphate(2-) + ADP <=> ATP + pseudouridine  (intracellular)

58. ATP:CMP phosphotransferase (MNXR55182_i), EC 2.7.4.14, 2.7.4.25, 2.7.4.3
   CDP + ADP <=> ATP + CMP  (intracellular)
   Genes: SYN_01231 or SYN_02496 or SYN_03196 or MetaCyc_GHXT_1277_MONOMER or MetaCyc_GHXT_2459_MONOMER or MetaCyc_GHXT_2514_MONOMER

59. ATP:CDP phosphotransferase (MNXR55760_i), EC 2.7.4.3, 2.7.4.6
   H(+) + CDP + ATP <=> CTP(3-) + ADP  (intracellular)

60. CTP phosphohydrolase (MNXR55788_i), EC 3.1.3.2, 3.1.3.8, 3.1.4.16, 3.1.4.37, 3.6.1.15, 3.6.1.28, 3.6.1.3, 3.6.1.5, 3.6.1.6, 3.6.1.9, 3.6.3.44, 3.6.4.1, 3.6.4.12, 3.6.4.13, 3.6.4.2, 3.6.4.8, 3.6.4.9
   H2O + CTP(3-) <=> H(+) + CDP + phosphate  (intracellular)

Genes: SYN_01209, SYN_01226, MetaCyc_GHXT_2491_MONOMER, MetaCyc_GHXT_2509_MONOMER, SYN_00920, SYN_01231, SYN_02496, SYN_03196, MetaCyc_GHXT_161_MONOMER, MetaCyc_GHXT_1626_MONOMER, MetaCyc_GHXT_1277_MONOMER, MetaCyc_GHXT_2459_MONOMER, MetaCyc_GHXT_2514_MONOMER, SYN_01625, SYN_01627, SYN_02589, MetaCyc_GHXT_228_MONOMER, MetaCyc_GHXT_3101_MONOMER, MetaCyc_GHXT_3103_MONOMER, SYN_01532, MetaCyc_GHXT_2260_MONOMER, SYN_01533, MetaCyc_GHXT_2261_MONOMER, SYN_02850, MetaCyc_GHXT_1349_MONOMER, SYN_02702, MetaCyc_GHXT_2628_MONOMER, SYN_01780, SYN_00063, SYN_00064, SYN_01280, SYN_01601, SYN_02922, MetaCyc_GHXT_851_MONOMER, SYN_03702, MetaCyc_GHXT_2259_MONOMER, SYN_01984, SYN_02264, SYN_03352, MetaCyc_GHXT_490_MONOMER, SYN_01439, MetaCyc_GHXT_247_MONOMER, SYN_01979, SYN_03522, SYN_00163, SYN_00896, SYN_01765, SYN_02050, SYN_02261, SYN_02985, SYN_02368, MetaCyc_GHXT_188_MONOMER, SYN_01779, SYN_00901, MetaCyc_GHXT_2718_MONOMER, SYN_03606, MetaCyc_GHXT_256_MONOMER, MetaCyc_GHXT_1836_MONOMER, SYN_01281, MetaCyc_GHXT_282_MONOMER, MetaCyc_GHXT_1351_MONOMER, MetaCyc_GHXT_2934_MONOMER, MetaCyc_GHXT_2968_MONOMER, MetaCyc_GHXT_2003_MONOMER, MetaCyc_GHXT_2198_MONOMER, MetaCyc_GHXT_2629_MONOMER, MetaCyc_GHXT_2722_MONOMER, MetaCyc_GHXT_2737_MONOMER, MetaCyc_GHXT_1970_MONOMER, MetaCyc_GHXT_1486_MONOMER